Path2Models BMID000000141925: D-Alanine metabolism
Organism: Caulobacter segnis (strain ATCC 21756 / DSM 7131 / JCM 7823 / NBRC 15250 / LMG 17158 / TK0059)
3 reactions and 5 genes.
The model assigns no subsystems; reactions are grouped by the KEGG pathway of their KEGG reaction, so a group may be only a fragment of its pathway. Arrows are two-way because the pipeline did not curate directions.

reaction | equation | compartment | EC | gene rule | PMID
MNXR614_i: D-alanine:D-alanine ligase (ADP-forming) | H(+) + D-alanyl-D-alanine + ADP + phosphate ⇌ 2 D-alanine zwitterion + ATP | intracellular | 6.3.2.4 | Cseg_1146 or MetaCyc_GHVG_1167_MONOMER | -
MNXR629_i: D-Alanine:2-oxoglutarate aminotransferase | pyruvate + D-glutamate ⇌ D-alanine zwitterion + 2-oxoglutarate | intracellular | 2.6.1.21 | Cseg_1985 | -
MNXR626_i: alanine racemase | D-alanine zwitterion ⇌ L-alanine zwitterion | intracellular | 5.1.1.1 | Cseg_2315 or MetaCyc_GHVG_2351_MONOMER | -